Cardiolipin Biosynthesis CL(11:0/18:0/i-24:0/i-24:0) (SMP0185250)

Organism: Homo sapiens
Category: Metabolite Pathway / Metabolic

Description:
Cardiolipin (CL) is an important component of the inner mitochondrial membrane where it constitutes about 20% of the total lipid composition. It is essential for the optimal function of numerous enzymes that are involved in mitochondrial energy metabolism (Wikipedia). Cardiolipin biosynthesis occurs mainly in the mitochondria, but there also exists an alternative synthesis route for CDP-diacylglycerol that takes place in the endoplasmic reticulum. This second route may supplement this pathway. All membrane-localized enzymes are coloured dark green in the image. First, dihydroxyacetone phosphate (or glycerone phosphate) from glycolysis is used by the cytosolic enzyme glycerol-3-phosphate dehydrogenase [NAD(+)] to synthesize sn-glycerol 3-phosphate. Second, the mitochondrial outer membrane enzyme glycerol-3-phosphate acyltransferase esterifies an acyl-group to the sn-1 position of sn-glycerol 3-phosphate to form 1-acyl-sn-glycerol 3-phosphate (lysophosphatidic acid or LPA). Third, the enzyme 1-acyl-sn-glycerol-3-phosphate acyltransferase converts LPA into phosphatidic acid (PA or 1,2-diacyl-sn-glycerol 3-phosphate) by esterifying an acyl-group to the sn-2 position of the glycerol backbone. PA is then transferred to the inner mitochondrial membrane to continue cardiolipin synthesis. Fourth, magnesium-dependent phosphatidate cytidylyltransferase catalyzes the conversion of PA into CDP-diacylglycerol. Fifth, CDP-diacylglycerol--glycerol-3-phosphate 3-phosphatidyltransferase synthesizes phosphatidylglycerophosphate (PGP). Sixth, phosphatidylglycerophosphatase and protein-tyrosine phosphatase dephosphorylates PGP to form phosphatidylglycerol (PG). Last, cardiolipin synthase catalyzes the synthesis of cardiolipin by transferring a phosphatidyl group from a second CDP-diacylglycerol to PG. It requires a divalent metal cation cofactor.

Reactions among these elements:
1. Dihydroxyacetone phosphate + NADH => Glycerol 3-phosphate + NAD; enzyme: Glycerol-3-phosphate dehydrogenase [NAD(+)], cytoplasmic (GPD1)

Proteins:
Glycerol-3-phosphate dehydrogenase [NAD(+)], cytoplasmic (GPD1, P21695); 1-Acyl-sn-glycerol-3-phosphate acyltransferase epsilon (AGPAT5, Q9NUQ2); Phosphatidate cytidylyltransferase 2 (CDS2, O95674); CDP-diacylglycerol--glycerol-3-phosphate 3-phosphatidyltransferase, mitochondrial (PGS1, Q32NB8); Phosphatidylglycerophosphatase and protein-tyrosine phosphatase 1 (PTPMT1, Q8WUK0); Cardiolipin synthase (CRLS1, Q9UJA2); Glycerol-3-phosphate acyltransferase

Genes in the diagram:
GPAM

Metabolites:
CDP-DG(i-24:0/i-24:0); Coenzyme A; Cytidine monophosphate; Cytidine triphosphate; Dihydroxyacetone phosphate; Glycerol 3-phosphate; Hydrogen Ion; NAD; NADH; PG(16:0/16:0); Phosphate; Pyrophosphate; Stearoyl-CoA; Undecanoyl-CoA; Water

References:
PMID 16678169, PMID 21173190, PMID 22409430, PMID 18238778, PMID 24549054, PMID 7772607, PMID 14702039, PMID 17974005